dTDP-N-acetylviosamine biosynthesis in an organism or community that the file does not name
Subsystem of filtered-Reactions.tbl (DriesClose/Validation-PaRMMoSaHN), a genome-scale metabolic model of an organism or community that the file does not name. It holds 5 reactions and 5 genes.

1. dTTP:alpha-D-glucose-1-phosphate thymidylyltransferase (rxn01675_c0), EC 2.7.7.24
   Glucose-1-phosphate + TTP <=> PPi + dTDPglucose  (cytosol)
   Genes: NOEMGP_04110 or NOEMGP_10780

2. dTDPglucose 4,6-hydro-lyase (rxn01997_c0), EC 4.2.1.46
   dTDPglucose => H2O + dTDP-4-oxo-6-deoxy-D-glucose  (cytosol)
   Genes: NOEMGP_04105 or NOEMGP_10775

3. dTDP-4-acetamido-4,6-dideoxy-D-glucose:2-oxoglutarate aminotransferase (rxn01998_c0), EC 2.6.1.33
   H+ + 2-Oxoglutarate + CoA + dTDP-4-acetamido-4,6-dideoxy-D-glucose <=> L-Glutamate + Acetyl-CoA + dTDP-4-oxo-6-deoxy-D-glucose  (cytosol)
   Genes: NOEMGP_04100

4. dTDP-4-amino-4,6-dideoxy-D-glucose:2-oxoglutarate aminotransferase (rxn01999_c0), EC 2.6.1.33
   2-Oxoglutarate + dTDP-4-amino-4,6-dideoxy-D-glucose <=> L-Glutamate + dTDP-4-oxo-6-deoxy-D-glucose  (cytosol)
   Genes: NOEMGP_04100

5. dTDP-4-amino-4,6-dideoxy-D-galactose:2-oxoglutarate aminotransferase (rxn03066_c0), EC 2.6.1.33
   2-Oxoglutarate + dTDP-4-amino-4,6-dideoxy-D-galactose <=> L-Glutamate + dTDP-4-oxo-6-deoxy-D-glucose  (cytosol)
   Genes: NOEMGP_04100

Genes: NOEMGP_04110, NOEMGP_10780, NOEMGP_04105, NOEMGP_10775, NOEMGP_04100